One subsystem of AGORA2 Helicobacter pylori Hp A 14, a genome-scale metabolic model of Helicobacter pylori Hp A 14, version 2.01: 4 reactions and 8 genes.
Reactions are grouped by the subsystem they have in other AGORA2 strains.

1. 2-dehydro-3-deoxy-6-phosphogalactonate aldolase, EC 4.1.2.21
   2-Dehydro-3-deoxy-D-galactonate 6-phosphate <-> Glyceraldehyde 3-phosphate + Pyruvate  (cytoplasm)
   Genes: WP_000850920.1 or AYS46_RS06855 or AYS46_RS02465

2. UTP-Glucose-1-Phosphate Uridylyltransferase, EC 2.7.7.9
   D-Glucose 1-phosphate + H+ + UTP <-> Diphosphate + UDPglucose  (cytoplasm)
   Genes: AYS46_RS04205 or WP_000591500.1

3. UDPglucose 4-Epimerase, EC 5.1.3.2
   UDPglucose <-> UDP-D-galactose(2-)  (cytoplasm)
   Genes: WP_001196112.1 or AYS46_RS04950

4. 1,4-Lactone hydroxyacylhydrolase
   1,4-Lactone + H2O <-> 4-Hydroxyacid + H+  (cytoplasm)
   Genes: WP_000173923.1

Genes: WP_000850920.1, AYS46_RS06855, AYS46_RS02465, AYS46_RS04205, WP_000591500.1, WP_000173923.1, WP_001196112.1, AYS46_RS04950

Subsystem: Galactose metabolism